A KEGG organism pathway
Organism: Escherichia coli O157:H7 Xuzhou21 (EHEC) (Prokaryotes > Bacteria > Enterobacteria > Escherichia)
Projected from a reference pathway through KEGG orthologs, so not all of it need apply to this organism.

Interactions and regulation (reference wiring, genes placed by orthology)
- Cobamide coenzyme activates CDCO157_3540 [MUT].
- Cobamide coenzyme binds CDCO157_3541 [MMAA].
- CDCO157_3541 [MMAA] binds CDCO157_3540 [MUT].

Genes
- CDCO157_3541: arginine/ornithine transport system ATPase [K07588; EC 3.6.5.-]
- CDCO157_3540: methylmalonyl-CoA mutase [K01847; EC 5.4.99.2]
- metH (CDCO157_4678): B12-dependent methionine synthase [K00548; EC 2.1.1.13]

This pathway is Cobalamin transport and metabolism - Escherichia coli O157:H7 Xuzhou21 (EHEC).
KEGG pathway elx04980
Class: Organismal Systems > Digestive system
